Glutamate metabolism in Eubacterium brachy ATCC 33089
Subsystem of EMBL GEMs Eubacterium brachy ATCC 33089, a genome-scale metabolic model of Eubacterium brachy ATCC 33089. It holds 3 reactions and 2 genes.
The model file names no subsystems; reactions are grouped by the subsystem or pathway that their identifiers have in BiGG, VMH, KEGG or MetaCyc, so a group may be only a fragment of its pathway.

reaction | equation | compartment | EC | gene rule | PMID
GLNS: Glutamine synthetase | ATP + L-Glutamate + Ammonium => ADP + L-Glutamine + H+ + Phosphate | cytosol | 6.3.1.2 | WP_023153114.1 | -
GLUDxi: Glutamate dehydrogenase  NAD | L-Glutamate + H2O + NAD+ => 2-Oxoglutarate + H+ + NADH + Ammonium | cytosol | 1.4.1.4 | WP_023152457.1 | -
GLUDy: Glutamate dehydrogenase (NADP) | L-Glutamate + H2O + NADP+ <=> 2-Oxoglutarate + H+ + NADPH + Ammonium | cytosol | 1.4.1.4 | WP_023152457.1 | -

Genes: WP_023153114.1, WP_023152457.1